De Novo Triacylglycerol Biosynthesis TG(19:0/i-24:0/22:0) (SMP0159655, PW161324)

Organism: Bos taurus
Category: Metabolite Pathway / Metabolic
Propagated by homology from SMP0033582

Summary:
A triglyceride (TG, triacylglycerol, TAG, or triacylglyceride) is an ester derived from glycerol and three fatty acids. Triglycerides are the main constituents of body fat in humans and other animals, as well as vegetable fat. They are also present in the blood to enable the bidirectional transference of adipose fat and blood glucose from the liver, and are a major component of human skin oils. (Wikipedia) De novo biosynthesis of triglycerides is also known as the phosphatidic acid pathway, and it is mainly associated with the liver and adipose tissue. All membrane-localized enzymes are coloured dark green in the image. First, dihydroxyacetone phosphate (or glycerone phosphate) from glycolysis is used by the cytosolic enzyme glycerol-3-phosphate dehydrogenase [NAD(+)] to synthesize sn-glycerol 3-phosphate. Second, the mitochondrial outer membrane enzyme glycerol-3-phosphate acyltransferase esterifies an acyl-group to the sn-1 position of sn-glycerol 3-phosphate to form 1-acyl-sn-glycerol 3-phosphate (lysophosphatidic acid or LPA). The next three steps are localized to the endoplasmic reticulum membrane. The enzyme 1-acyl-sn-glycerol-3-phosphate acyltransferase converts LPA into phosphatidic acid (1,2-diacyl-sn-glycerol 3-phosphate) by esterifying an acyl-group to the sn-2 position of the glycerol backbone. Next, magnesium-dependent phosphatidate phosphatase catalyzes the conversion of phosphatidic acid into diacylglycerol. Last, the enzyme diacylglycerol O-acyltransferase synthesizes triacylglycerol from diacylglycerol and a fatty acyl-CoA.

Reactions among these elements:
1. Dihydroxyacetone phosphate + NADH => Glycerol 3-phosphate + NAD; catalysed by Glycerol-3-phosphate dehydrogenase [NAD(+)], cytoplasmic (GPD1)
2. Nonadecanoyl-CoA + Glycerol 3-phosphate => Coenzyme A + LysoPA(19:0/0:0); catalysed by Glycerol-3-phosphate acyltransferase (GNPAT), glycerol-3-phosphate acyltransferase
3. LysoPA(19:0/0:0) + Isotetracosanoyl-CoA => Coenzyme A + PA(19:0/i-24:0); catalysed by 1-Acyl-sn-glycerol-3-phosphate acyltransferase (AGPAT1)
4. PA(19:0/i-24:0) + Water => DG(19:0/i-24:0/0:0) + Phosphate; catalysed by Phosphatidate phosphatase
5. DG(19:0/i-24:0/0:0) + Docosanoyl-CoA => TG(19:0/i-24:0/22:0) + Coenzyme A; catalysed by Diacylglycerol O-acyltransferase

Proteins:
Glycerol-3-phosphate dehydrogenase [NAD(+)], cytoplasmic (GPD1, Q5EA88)

Metabolites:
Coenzyme A; DG(19:0/i-24:0/0:0); Dihydroxyacetone phosphate; Docosanoyl-CoA; Glycerol 3-phosphate; Hydrogen Ion; Isotetracosanoyl-CoA; LysoPA(19:0/0:0); NAD; NADH; Nonadecanoyl-CoA; PA(19:0/i-24:0); Phosphate; TG(19:0/i-24:0/22:0); Water

References:
PMID 16305752, PMID 16276094, PMID 11860120, PMID 19393038, PMID 11827942, PMID 12077321